AGORA2 Escherichia coli O127 H6 str E2348 69: Sulfur metabolism
Organism: Escherichia coli O127 H6 str E2348 69
8 reactions and 10 genes.

1. Adenosine phosphosulfate reductase (Menaquinol), EC 1.8.4.8
   Menaquinol 8 + Phosphoadenosine phosphosulfate → 2 H+ + Menaquinone 8 + adenosine 3,5-bismonophosphate(4-) + Sulfite  (cytosol)
   Genes: 574521.7.3072_12.peg

2. sulfite reductase (NADPH2), EC 1.8.1.2
   5 H+ + 3 NADPH + Sulfite → 3 H2O + Hydrogen sulfide + 3 NADP+  (cytosol)
   Genes: 574521.7.3073_14.peg or 574521.7.3074_15.peg

3. Thiosulfate Sulfurtransferase, EC 2.8.1.1
   hydrogen cyanide + thiosulfate(2-) ⇌ H+ + Sulfite + thiocyanate  (cytosol)
   Genes: E2348C_RS19690

4. Sulfate adenyltransferase, EC 2.7.7.4
   ATP + GTP + H2O + sulfate → 5-adenylyl sulfate(2-) + GDP + phosphate + Diphosphate  (cytosol)
   Genes: E2348C_RS16205 and E2348C_RS16210

5. Taurine dioxygenase, EC 1.14.11.17
   2-Oxoglutarate + O2 + Taurine → Aminoacetaldehyde + CO2 + H+ + Sulfite + Succinate  (cytosol)
   Genes: E2348C_RS01620

6. FMN-dependent monooxygenase taurine
   Reduced FMN + O2 + Taurine → Aminoacetaldehyde + FMN + H2O + H+ + Sulfite  (cytosol)
   Genes: E2348C_RS04930

7. AMP,sulfite:thioredoxin-disulfide oxidoreductase(adenosine-5-phosphosulfate-forming), EC 1.8.4.10
   H2O + Phosphoadenosine phosphosulfate + Reduced thioredoxin → AMP + 2 H+ + phosphate + Sulfite + Oxidized thioredoxin  (cytosol)
   Genes: unknown gene and E2348C_RS16230

8. Thioredoxin reductase (EC 1.8.1.9)
   H+ + NADPH + Oxidized thioredoxin ⇌ NADP+ + Reduced thioredoxin  (cytosol)
   Genes: E2348C_RS04705